Reactions with no subsystem in Flavonifractor plautii (part 2 of 2)
Subsystem of YL31 (AGStecher/OMM12-Resource), a genome-scale metabolic model of Flavonifractor plautii. It holds 366 reactions and 75 genes.

178. stearoyl-lipoteichoic acid synthesis (n=24), linked, unsubstituted, EC 2.7.8.12
   24 CDPglycerol + Diglucosyl-1,2 distearoylglycerol ⇌ 24 H+ + 24 CMP + Stearoyllipoteichoic acid (n=24), linked, unsubstituted  (cytosol)

179. stearoyl-lipoteichoic acid synthesis (n=24), linked, glucose substituted, EC 2.4.1.52
   24 UDP-glucose + Stearoyllipoteichoic acid (n=24), linked, unsubstituted ⇌ 24 UDP + Stearoyllipoteichoic acid (n=24), linked, glucose substituted  (cytosol)

180. stearoyl-lipoteichoic acid synthesis (n=24), linked, N-acetylglucosamine substituted, EC 2.7.8.-
   24 UDP-N-acetylglucosamine + Stearoyllipoteichoic acid (n=24), linked, unsubstituted ⇌ 24 UDP + Stearoyllipoteichoic acid (n=24), linked, N-acetyl-D-glucosamine  (cytosol)

181. stearoyl-lipoteichoic acid synthesis (n=24), unlinked, D-alanine substituted
   24 ATP + 24 D-Alanine + Stearoyllipoteichoic acid (n=24), linked, unsubstituted → 24 PPi + 48 H+ + 24 AMP + Stearoyllipoteichoic acid (n=24), linked, D-alanine substituted  (cytosol)

182. isoheptadecanoyl-lipoteichoic acid synthesis (n=24), linked, unsubstituted, EC 2.7.8.12
   24 CDPglycerol + Diglucosyl-1,2 diisoheptadecanoylglycerol ⇌ 24 H+ + 24 CMP + Isoheptadecanoyllipoteichoic acid (n=24), linked, unsubstituted  (cytosol)

183. isoheptadecanoyl-lipoteichoic acid synthesis (n=24), linked, glucose substituted, EC 2.4.1.52
   24 UDP-glucose + Isoheptadecanoyllipoteichoic acid (n=24), linked, unsubstituted ⇌ 24 UDP + Isoheptadecanoyllipoteichoic acid (n=24), linked, glucose substituted  (cytosol)

184. isoheptadecanoyl-lipoteichoic acid synthesis (n=24), linked, N-acetylglucosamine substituted, EC 2.7.8.-
   24 UDP-N-acetylglucosamine + Isoheptadecanoyllipoteichoic acid (n=24), linked, unsubstituted ⇌ 24 UDP + Isoheptadecanoyllipoteichoic acid (n=24), linked, N-acetyl-D-glucosamine  (cytosol)

185. isoheptadecanoyl-lipoteichoic acid synthesis (n=24), unlinked, D-alanine substituted
   24 ATP + 24 D-Alanine + Isoheptadecanoyllipoteichoic acid (n=24), linked, unsubstituted → 24 PPi + 48 H+ + 24 AMP + Isoheptadecanoyllipoteichoic acid (n=24), linked, D-alanine substituted  (cytosol)

186. anteisoheptadecanoyl-lipoteichoic acid synthesis (n=24), linked, unsubstituted, EC 2.7.8.12
   24 CDPglycerol + Diglucosyl-1,2 dianteisoheptadecanoylglycerol ⇌ 24 H+ + 24 CMP + Anteisoheptadecanoyllipoteichoic acid (n=24), linked, unsubstituted  (cytosol)

187. anteisoheptadecanoyl-lipoteichoic acid synthesis (n=24), linked, glucose substituted, EC 2.4.1.52
   24 UDP-glucose + Anteisoheptadecanoyllipoteichoic acid (n=24), linked, unsubstituted ⇌ 24 UDP + Anteisoheptadecanoyllipoteichoic acid (n=24), linked, glucose substituted  (cytosol)

188. anteisoheptadecanoyl-lipoteichoic acid synthesis (n=24), linked, N-acetylglucosamine substituted, EC 2.7.8.-
   24 UDP-N-acetylglucosamine + Anteisoheptadecanoyllipoteichoic acid (n=24), linked, unsubstituted ⇌ 24 UDP + Anteisoheptadecanoyllipoteichoic acid (n=24), linked, N-acetyl-D-glucosamine  (cytosol)

189. anteisoheptadecanoyl-lipoteichoic acid synthesis (n=24), unlinked, D-alanine substituted
   24 ATP + 24 D-Alanine + Anteisoheptadecanoyllipoteichoic acid (n=24), linked, unsubstituted → 24 PPi + 48 H+ + 24 AMP + Anteisoheptadecanoyllipoteichoic acid (n=24), linked, D-alanine substituted  (cytosol)

190. D-ribose-5-phosphate aldose-ketose-isomerase, EC 5.3.1.6
   ribose-5-phosphate ⇌ D-Ribulose5-phosphate  (cytosol)
   MetaNetX MNXR106809

191. D-Ribulose-5-phosphate 3-epimerase, EC 5.1.3.1
   D-Ribulose5-phosphate ⇌ D-Xylulose5-phosphate  (cytosol)
   KEGG R01529; MetaNetX MNXR104083

192. Pyridoxal 5-phosphate synthase, EC 4.3.3.6
   L-Glutamine + Glyceraldehyde3-phosphate + D-Ribulose5-phosphate → 3 H2O + Phosphate + H+ + L-Glutamate + Pyridoxal phosphate  (cytosol)
   KEGG R07456; MetaNetX MNXR103369

193. ATP:nicotinamide-nucleotide adenylyltransferase, EC 2.7.7.18
   ATP + Nicotinate ribonucleotide ⇌ PPi + Deamido-NAD  (cytosol)
   KEGG R03005; MetaNetX MNXR101978

194. ATP:pantetheine-4'-phosphate adenylyltransferase, EC 2.7.7.3
   ATP + Phosphopantetheine ⇌ PPi + Dephospho-CoA  (cytosol)
   KEGG R03035; MetaNetX MNXR95892

195. ATP:dephospho-CoA 3'-phosphotransferase, EC 2.7.1.24
   ATP + Dephospho-CoA → H+ + ADP + CoA  (cytosol)
   KEGG R00130; MetaNetX MNXR97762

196. Uroporphyrinogen-III carboxy-lyase, EC 4.1.1.37
   4 H+ + UroporphyrinogenIII → 4 CO2 + CoproporphyrinogenIII  (cytosol)
   KEGG R03197; MetaNetX MNXR105140

197. coproporphyrinogen-III:S-adenosyl-L-methionine oxidoreductase(decarboxylating), EC 1.3.98.3
   2 S-Adenosyl-L-methionine + CoproporphyrinogenIII → 2 CO2 + 2 L-Methionine + ProtoporphyrinogenIX + 2 5'-Deoxyadenosine  (cytosol)
   KEGG R06895; MetaNetX MNXR96881

198. 5-deoxyadenosine phosphorylase, EC 2.4.2.28
   Phosphate + 5'-Deoxyadenosine → Adenine + 5-Deoxyribose-1-phosphate  (cytosol)

199. N-(5-Phospho-beta-D-ribosyl)anthranilate ketol-isomerase, EC 5.3.1.24
   N-5-phosphoribosyl-anthranilate ⇌ 1-(2-carboxyphenylamino)-1-deoxyribulose 5-phosphate  (cytosol)
   KEGG R03509; MetaNetX MNXR103156

200. alpha-ribazole 5-phosphate phosphatase, EC 3.1.3.73
   H2O + alpha-Ribazole 5'-phosphate → Phosphate + alpha-Ribazole  (cytosol)
   KEGG R04594; MetaNetX MNXR104116

201. Adenosylcobalamin 5'-phosphate synthase, EC 2.7.8.26
   alpha-Ribazole + Adenosylcobinamide-GDP ⇌ H+ + GMP + Calomide  (cytosol)
   KEGG R05223; MetaNetX MNXR95469

202. Guanosine 5'-monophosphate phosphohydrolase, EC 3.1.3.5
   H2O + GMP → Phosphate + Guanosine  (cytosol)
   KEGG R01227; MetaNetX MNXR100381

203. Adenosyl cobinamide kinase, EC 2.7.1.156
   ATP + Adenosyl cobinamide → H+ + ADP + Adenosyl cobinamide phosphate  (cytosol)
   KEGG R05221; MetaNetX MNXR95465

204. Adenosyl cobinamide phosphate guanyltransferase, EC 2.7.7.62
   GTP + Adenosyl cobinamide phosphate ⇌ PPi + Adenosylcobinamide-GDP  (cytosol)
   KEGG R05222; MetaNetX MNXR95216

205. Farnesyl diphosphate:Isopentenyl diphosphate farnesyl cistransferase, EC 2.5.1.-
   Isopentenyldiphosphate + Farnesyldiphosphate → PPi + H+ + trans,trans,cis-Geranylgeranyl diphosphate  (cytosol)
   KEGG R05555; MetaNetX MNXR109677

206. UDP-N-acetyl-D-mannosamine:N-acetyl-beta-D-glucosaminyldiphosphoundecaprenol beta-1,4-N-acetylmannosaminyltransferase, EC 2.4.1.187
   UDP-N-acetyl-D-mannosamine + Undecaprenyl diphospho N-acetyl-glucosamine ⇌ UDP + N-Acetyl-beta-D-mannosaminyl-1,4-N-acetyl-D- glucosaminyldiphosphoundecaprenol  (cytosol)
   MetaNetX MNXR109685

207. Riboflavin permease
   Riboflavin [extracellular space] ⇌ Riboflavin [cytosol]

208. ATP:riboflavin 5'-phosphotransferase, EC 2.7.1.26
   ATP + Riboflavin → H+ + ADP + FMN  (cytosol)
   KEGG R00549; MetaNetX MNXR103429

209. ATP:FMN adenylyltransferase, EC 2.7.7.2
   ATP + FMN ⇌ PPi + FAD  (cytosol)
   KEGG R00161; MetaNetX MNXR95501

210. b-ketoacyl synthetase (Iso-C17:0)
   17 H+ + 12 NADPH + 6 Malonyl-CoA + Isovaleryl-CoA → 5 H2O + 6 CO2 + 12 NADP + 7 CoA + fa11  (cytosol)

211. FACOAL170(ISO), EC 6.2.1.2, 6.2.1.3
   ATP + CoA + fa11 → PPi + AMP + fa11coa  (cytosol)

212. isoheptadecanoyl-glycerol-3-phosphate O-acyltransferase, EC 2.3.1.15
   Glycerol-3-phosphate + fa11coa → CoA + 1-isoheptadecanoyl-sn-glycerol 3-phosphate  (cytosol)

213. isoheptadecanoyl-1-acylglycerol-3-phosphate O-acyltransferase, EC 2.3.1.51
   fa11coa + 1-isoheptadecanoyl-sn-glycerol 3-phosphate → H+ + CoA + 1,2-diisoheptadecanoyl-sn-glycerol 3-phosphate  (cytosol)

214. isoheptadecanoyl-phosphatidate cytidylyltransferase, EC 2.7.7.41
   CTP + 1,2-diisoheptadecanoyl-sn-glycerol 3-phosphate ⇌ PPi + H+ + CDP-1,2-diisoheptadecanoylglycerol  (cytosol)

215. isoheptadecanoyl-CDPdiacylglycerol:sn-glycerol-3-phosphate 3-phosphatidyltransferase, EC 2.7.8.5
   Glycerol-3-phosphate + CDP-1,2-diisoheptadecanoylglycerol ⇌ CMP + Diisoheptadecanoylphosphatidylglycerophosphate  (cytosol)

216. isoheptadecanoyl-Phosphatidylglycerophosphate phosphohydrolase, EC 3.1.3.27
   H2O + Diisoheptadecanoylphosphatidylglycerophosphate → Phosphate + H+ + Diisoheptadecanoylphosphatidylglycerol  (cytosol)

217. isoheptadecanoyl-cardiolipin synthase
   2 Diisoheptadecanoylphosphatidylglycerol ⇌ Glycerol + Isoheptadecanoylcardiolipin (B. subtilis)  (cytosol)

218. stearoyl-cardiolipin synthase
   2 Phosphatidylglycerol dioctadecanoyl ⇌ Glycerol + Stearoylcardiolipin (B. subtilis)  (cytosol)

219. anteisoheptadecanoyl-cardiolipin synthase
   2 Dianteisoheptadecanoylphosphatidylglycerol ⇌ Glycerol + Anteisoheptadecanoylcardiolipin (B. subtilis)  (cytosol)

220. isoheptadecanoyl-phosphatidic acid phosphatase, EC 3.1.3.4
   H2O + 1,2-diisoheptadecanoyl-sn-glycerol 3-phosphate → Phosphate + H+ + 1,2-Diisoheptadecanoyl-sn-glycerol  (cytosol)

221. isoheptadecanoyl-UDP-glucosyltransferase (monoglucosyl)
   UDP-glucose + 1,2-Diisoheptadecanoyl-sn-glycerol ⇌ UDP + Monoglucosyl-1,2 diisoheptadecanoylglycerol  (cytosol)

222. isoheptadecanoyl-UDP-glucosyltransferase (diglucosyl)
   UDP-glucose + Monoglucosyl-1,2 diisoheptadecanoylglycerol ⇌ UDP + Diglucosyl-1,2 diisoheptadecanoylglycerol  (cytosol)

223. b-ketoacyl synthetase (Anteiso-C17:0)
   17 H+ + 12 NADPH + 6 Malonyl-CoA + 2-Methylbutyryl-CoA → 5 H2O + 6 CO2 + 12 NADP + 7 CoA + fa12  (cytosol)

224. FACOAL170(anteiso), EC 6.2.1.2, 6.2.1.3
   ATP + CoA + fa12 → PPi + AMP + fa12coa  (cytosol)

225. anteisoheptadecanoyl-glycerol-3-phosphate O-acyltransferase, EC 2.3.1.15
   Glycerol-3-phosphate + fa12coa → CoA + 1-anteisoheptadecanoyl-sn-glycerol 3-phosphate  (cytosol)

226. anteisoheptadecanoyl-1-acylglycerol-3-phosphate O-acyltransferase, EC 2.3.1.51
   fa12coa + 1-anteisoheptadecanoyl-sn-glycerol 3-phosphate → H+ + CoA + 1,2-dianteisoheptadecanoyl-sn-glycerol 3-phosphate  (cytosol)

227. anteisoheptadecanoyl-phosphatidate cytidylyltransferase, EC 2.7.7.41
   CTP + 1,2-dianteisoheptadecanoyl-sn-glycerol 3-phosphate ⇌ PPi + H+ + CDP-1,2-dianteisoheptadecanoylglycerol  (cytosol)

228. anteisoheptadecanoyl-CDPdiacylglycerol:sn-glycerol-3-phosphate 3-phosphatidyltransferase, EC 2.7.8.5
   Glycerol-3-phosphate + CDP-1,2-dianteisoheptadecanoylglycerol ⇌ CMP + Dianteisoheptadecanoylphosphatidylglycerophosphate  (cytosol)

229. anteisoheptadecanoyl-Phosphatidylglycerophosphate phosphohydrolase, EC 3.1.3.27
   H2O + Dianteisoheptadecanoylphosphatidylglycerophosphate → Phosphate + H+ + Dianteisoheptadecanoylphosphatidylglycerol  (cytosol)

230. anteisoheptadecanoyl-phosphatidic acid phosphatase, EC 3.1.3.4
   H2O + 1,2-dianteisoheptadecanoyl-sn-glycerol 3-phosphate → Phosphate + H+ + 1,2-Dianteisoheptadecanoyl-sn-glycerol  (cytosol)

231. anteisoheptadecanoyl-UDP-glucosyltransferase (monoglucosyl)
   UDP-glucose + 1,2-Dianteisoheptadecanoyl-sn-glycerol ⇌ UDP + Monoglucosyl-1,2 dianteisoheptadecanoylglycerol  (cytosol)

232. anteisoheptadecanoyl-UDP-glucosyltransferase (diglucosyl)
   UDP-glucose + Monoglucosyl-1,2 dianteisoheptadecanoylglycerol ⇌ UDP + Diglucosyl-1,2 dianteisoheptadecanoylglycerol  (cytosol)

233. PHEt6, EC 2.A.3.1.-
   H+ [extracellular space] + L-Phenylalanine [extracellular space] ⇌ H+ [cytosol] + L-Phenylalanine [cytosol]
   MetaNetX MNXR102635

234. L-tryptophan transport in via proton symport, EC 2.A.3.1.-
   H+ [extracellular space] + L-Tryptophan [extracellular space] ⇌ H+ [cytosol] + L-Tryptophan [cytosol]
   MetaNetX MNXR104950

235. fatty-acid-CoA ligase (octadecanoate transport via vectoral Co-A coupling), EC 6.2.1.2, 6.2.1.3
   ATP [cytosol] + CoA [cytosol] + H+ [extracellular space] + ocdca [extracellular space] → PPi [cytosol] + 2 H+ [cytosol] + AMP [cytosol] + strcoa [cytosol]

236. acyl-CoA:sn-glycerol-3-phosphate 1-O-acyltransferase, EC 2.3.1.15
   Glycerol-3-phosphate + strcoa → CoA + 1-octadecanoyl-sn-glycerol 3-phosphate  (cytosol)

237. stearoyl-1-acylglycerol-3-phosphate O-acyltransferase, EC 2.3.1.51
   H+ + strcoa + 1-octadecanoyl-sn-glycerol 3-phosphate → CoA + 1,2-dioctadecanoyl-sn-glycerol 3-phosphate  (cytosol)

238. CDP-diacylglycerol synthetase (n-C18:0), EC 2.7.7.41
   CTP + 1,2-dioctadecanoyl-sn-glycerol 3-phosphate → PPi + H+ + CDP-1,2-dioctadecanoylglycerol  (cytosol)

239. Phosphatidylglycerol synthase (n-C18:0), EC 2.7.8.5
   Glycerol-3-phosphate + CDP-1,2-dioctadecanoylglycerol → CMP + Phosphatidylglycerophosphate dioctadecanoyl  (cytosol)

240. phosphatidylglycerol phosphate phosphatase (n-C18:0), EC 3.1.3.27
   H2O + Phosphatidylglycerophosphate dioctadecanoyl → Phosphate + H+ + Phosphatidylglycerol dioctadecanoyl  (cytosol)

241. Phosphatidate phosphatase (n-C18:0), EC 3.1.3.4
   H2O + 1,2-dioctadecanoyl-sn-glycerol 3-phosphate → Phosphate + H+ + 1,2-Diacyl-sn-glycerol dioctadecanoyl  (cytosol)

242. stearoyl-UDP-glucosyltransferase (monoglucosyl)
   UDP-glucose + 1,2-Diacyl-sn-glycerol dioctadecanoyl ⇌ UDP + Monoglucosyl-1,2 distearoylglycerol  (cytosol)

243. stearoyl-UDP-glucosyltransferase (diglucosyl)
   UDP-glucose + Monoglucosyl-1,2 distearoylglycerol ⇌ UDP + Diglucosyl-1,2 distearoylglycerol  (cytosol)

244. Pantothenate sodium symporter (periplasm)
   Na+ [extracellular space] + PAN [extracellular space] ⇌ Na+ [cytosol] + PAN [cytosol]
   MetaNetX MNXR103054

245. TECA4S
   H2O + 30 UDP-glucose + 30 UDP-N-acetyl-D-galactosamine ⇌ 30 H+ + 30 UDP + 30 UMP + tcam  (cytosol)

246. Uridine 5'-monophosphate phosphohydrolase, EC 3.1.3.5
   H2O + UMP → Phosphate + Uridine  (cytosol)
   KEGG R00963; MetaNetX MNXR102032

247. uridine transport in via sodium symport
   Na+ [extracellular space] + Uridine [extracellular space] ⇌ Uridine [cytosol] + Na+ [cytosol]

248. diaminopimelate dehydrogenase
   2 H+ + NH3 + NADPH + tetrahydrodipicolinate ⇌ NADP + meso-2,6-Diaminopimelate  (cytosol)
   MetaNetX MNXR97142

249. Nicotinic acid transport via proton symport (periplasm)
   H+ [extracellular space] + Niacin [extracellular space] ⇌ H+ [cytosol] + Niacin [cytosol]

250. 5-deoxyribulose-1-phosphate aldolase, EC 4.1.2.62
   5-deoxy-D-ribulose-1-phosphate-c0 ⇌ Acetaldehyde + Glycerone-phosphate  (cytosol)

251. acetaldehyde transport via diffusion (extracellular to periplasm)
   Acetaldehyde [cytosol] ⇌ Acetaldehyde [extracellular space]

252. cobalt-precorrin 5A acylhydrolase, EC 3.7.1.12
   H2O + Cobalt-precorrin 5 ⇌ H+ + Acetaldehyde + Cobalt-precorrin 5B  (cytosol)

253. Adenosine 5'-monophosphate phosphohydrolase, EC 3.1.3.5
   H2O + AMP → Phosphate + Adenosine  (cytosol)
   KEGG R00183; MetaNetX MNXR102037

254. O-phospho-L-serine phosphohydrolase, EC 3.1.3.3
   H2O + phosphoserine → Phosphate + L-Serine  (cytosol)
   KEGG R00582; MetaNetX MNXR103260

255. 3-Phospho-D-glycerate:NAD+ 2-oxidoreductase, EC 1.1.1.95
   NAD + 3-Phosphoglycerate ⇌ H+ + NADH + 3-Phosphonooxypyruvate  (cytosol)
   KEGG R01513; MetaNetX MNXR102527

256. 5'-nucleotidase (dIMP), EC 3.1.3.5
   H2O + dIMP → Phosphate + Deoxyinosine  (cytosol)

257. prephenate hydro-lyase (decarboxylating; phenylpyruvate-forming), EC 4.2.1.51
   H+ + Prephenate → H2O + CO2 + Phenylpyruvate  (cytosol)
   MetaNetX MNXR103123

258. ATP:shikimate 3-phosphotransferase, EC 2.7.1.71
   ATP + Shikimate → H+ + ADP + 3-phosphoshikimate  (cytosol)
   KEGG R02412; MetaNetX MNXR104379

259. 3-Dehydroquinate hydro-lyase, EC 4.2.1.10
   5-Dehydroquinate → H2O + 3-Dehydroshikimate  (cytosol)
   KEGG R03084; MetaNetX MNXR97449

260. NADP+ 2'-phosphohydrolase, EC 3.1.3.2
   H2O + NADP → Phosphate + NAD  (cytosol)
   KEGG R00118; MetaNetX MNXR101798

261. Prephenate:NAD+ oxidoreductase(decarboxylating), EC 1.3.1.12
   NAD + Prephenate → CO2 + NADH + p-hydroxyphenylpyruvate  (cytosol)
   KEGG R01728; MetaNetX MNXR103121

262. ATP:nicotinamide-nucleotide adenylyltransferase, EC 2.7.7.18
   ATP + Nicotinamide ribonucleotide ⇌ PPi + NAD  (cytosol)
   KEGG R00137; MetaNetX MNXR95841

263. 2'-Deoxycytidine 5'-monophosphate phosphohydrolase, EC 3.1.3.5
   H2O + dCMP → Phosphate + Deoxycytidine  (cytosol)
   KEGG R01664; MetaNetX MNXR102033

264. Nicotinamide ribonucleotide phosphohydrolase, EC 3.1.3.5
   H2O + Nicotinamide ribonucleotide → Phosphate + N-Ribosylnicotinamide  (cytosol)
   KEGG R02323; MetaNetX MNXR101970

265. 19-hydroxytestosterone,reduced-flavoprotein:oxygen 19-oxidoreductase, EC 1.14.14.1
   O2 + Reduced flavoprotein + 19-Hydroxytestosterone → 2 H2O + Oxidized flavoprotein + 19-Oxotestosterone  (cytosol)
   KEGG R04761; MetaNetX MNXR109100

266. 19-oxotestosterone,reduced-flavoprotein:oxygen oxidoreductase (aromatizing, formate-forming), EC 1.14.14.1
   O2 + Reduced flavoprotein + 19-Oxotestosterone → H2O + Formate + Estradiol + Oxidized flavoprotein  (cytosol)
   KEGG R03087; MetaNetX MNXR107939

267. Formate:NADP+ oxidoreductase, EC 1.17.1.10
   NADP + Formate → CO2 + NADPH  (cytosol)
   KEGG R00134; MetaNetX MNXR106403

268. rxn01691, EC 1.14.14.1
   H2O + NADP + Formate + Estrone → O2 + NADPH + 19-Oxoandrostendione  (cytosol)

269. formate transport in via proton symport
   H+ [extracellular space] + Formate [extracellular space] ⇌ H+ [cytosol] + Formate [cytosol]

270. Phenylacetaldehyde:NAD+ oxidoreductase, EC 1.2.1.39
   H2O + NAD + alpha-Tolualdehyde ⇌ H+ + NADH + PACT  (cytosol)
   KEGG R02536; MetaNetX MNXR95743

271. 4-Guanidinobutanal:NAD+ 1-oxidoreductase, EC 1.2.1.54
   H2O + NAD + 4-Guanidinobutanal ⇌ 2 H+ + NADH + 4-Guanidinobutanoate  (cytosol)
   KEGG R03177; MetaNetX MNXR100083

272. Cytidine-5'-monophosphate phosphohydrolase, EC 3.1.3.5
   H2O + CMP → Phosphate + Cytidine  (cytosol)
   KEGG R00511; MetaNetX MNXR102034

273. (S)-1-pyrroline-5-carboxylate:NAD+ oxidoreductase, EC 1.2.1.88, 1.5.1.12
   2 H2O + NAD + 1-Pyrroline-5-carboxylate → H+ + L-Glutamate + NADH  (cytosol)
   KEGG R00707; MetaNetX MNXR102301

274. Nicotinate D-ribonucleotide phosphohydrolase, EC 3.1.3.5
   H2O + Nicotinate ribonucleotide → Phosphate + Nicotinate D-ribonucleoside  (cytosol)
   KEGG R03346; MetaNetX MNXR102027

275. (S)-Methylmalonate semialdehyde:NAD+ oxidoreductase (CoA-propanoylating), EC 1.2.1.27
   NAD + CoA + (2S)-2-methyl-3-oxopropanoate → CO2 + NADH + Propionyl-CoA  (cytosol)

276. L-arabinitol:NAD+ 4-oxidoreductase (L-xylulose-forming), EC 1.1.1.12
   NAD + L-Lyxitol ⇌ H+ + NADH + L-Lyxulose  (cytosol)
   MetaNetX MNXR95187

277. Xylitol:NADP+ 4-oxidoreductase (L-xylulose-forming), EC 1.1.1.10
   NADP + Xylitol ⇌ H+ + NADPH + L-Lyxulose  (cytosol)
   MetaNetX MNXR105265

278. ATP:L-xylulose 5-phosphotransferase, EC 2.7.1.53
   ATP + L-Lyxulose → H+ + ADP + L-Xylulose 5-phosphate  (cytosol)
   MetaNetX MNXR105256

279. Ribulose Phosphate 3 Epimerase, EC 5.1.3.1
   L-ribulose-5-phosphate ⇌ L-Xylulose 5-phosphate  (cytosol)

280. 2'-Deoxyadenosine 5'-monophosphate phosphohydrolase, EC 3.1.3.5
   H2O + dAMP → Phosphate + Deoxyadenosine  (cytosol)
   KEGG R02088; MetaNetX MNXR102036

281. Guanine aminohydrolase, EC 3.5.4.3
   H2O + H+ + Guanine → NH3 + XAN  (cytosol)
   KEGG R01676; MetaNetX MNXR100464

282. rxn07575, EC 1.3.1.38
   NADPH + (2E)-Octadecenoyl-CoA → NADP + strcoa  (cytosol)
   KEGG R07761; MetaNetX MNXR97895

283. Formaldehyde:NAD+ oxidoreductase, EC 1.2.1.46
   H2O + NAD + Formaldehyde → 2 H+ + NADH + Formate  (cytosol)
   KEGG R00604; MetaNetX MNXR95732

284. rxn00449, EC 1.1.3.8
   H+ + L-Ascorbate → L-xylo-Hexulonolactone  (cytosol)
   MetaNetX MNXR106625

285. precorrin-3B C17-methyltransferase, EC 2.1.1.131
   S-Adenosyl-L-methionine + Cobalt-precorrin 3 ⇌ S-Adenosyl-homocysteine + Cobalt-precorrin 4  (cytosol)
   KEGG R05809; MetaNetX MNXR96833

286. hydrogen:NADP+ oxidoreductase, EC 1.12.1.3
   NADP + H2 ⇌ H+ + NADPH  (cytosol)
   KEGG R07181; MetaNetX MNXR100481

287. pyruvate reversible transport via proton symport
   H+ [extracellular space] + Pyruvate [extracellular space] ⇌ H+ [cytosol] + Pyruvate [cytosol]

288. Diacylglycerol acylhydrolase, EC 3.1.1.23, 3.1.1.79
   H2O + 1,2-Diacyl-sn-glycerol ⇌ H+ + Carboxylic acid + Glyceride  (cytosol)

289. melibiose transport in via symport
   H+ [extracellular space] + Melibiose [extracellular space] ⇌ H+ [cytosol] + Melibiose [cytosol]
   MetaNetX MNXR101460

290. Xanthosine 5'-phosphate phosphohydrolase, EC 3.1.3.5
   H2O + XMP → Phosphate + Xanthosine  (cytosol)
   KEGG R02719; MetaNetX MNXR102029

291. cytochrome P450, CYP711 clan  [SP:A8ITR3_CHLRE], EC 1.14.14.1
   H2O + DNTP ⇌ H+ + H2S + Paraoxon  (cytosol)

292. h2s transport (periplasm)
   H+ [cytosol] + H2S [cytosol] ⇌ H+ [extracellular space] + H2S [extracellular space]
   MetaNetX MNXR100494

293. rxn03837, EC 3.1.8.1
   H2O + Paraoxon ⇌ H+ + PNP + Diethylphosphoric acid  (cytosol)
   KEGG R05548; MetaNetX MNXR109675

294. NAD transport, nuclear through pores
   NAD [extracellular space] ⇌ NAD [cytosol]
   MetaNetX MNXR101900

295. trehalose 6-phosphate:phosphate b-D-glucosyltransferase, EC 2.4.1.216
   Phosphate + Trehalose 6-phosphate → D-glucose-6-phosphate + beta-D-Glucose 1-phosphate  (cytosol)
   KEGG R05767, R06044; MetaNetX MNXR109822

296. beta-D-Glucose 1-phosphate 1,6-phosphomutase, EC 5.4.2.6
   beta-D-Glucose 1-phosphate ⇌ beta-D-Glucose 6-phosphate  (cytosol)
   KEGG R02728; MetaNetX MNXR102549

297. Glycocholate amidohydrolase, EC 3.5.1.24
   H2O + Glycocholate → Glycine + Cholate  (extracellular space)
   KEGG R05835; MetaNetX MNXR109872

298. glycine transport in/out via proton symport, EC 2.A.3.1.-
   H+ [extracellular space] + Glycine [extracellular space] ⇌ H+ [cytosol] + Glycine [cytosol]
   Genes: QQR05523_1 or QQR06655_1
   MetaNetX MNXR100368

299. glycine transport in via sodium symport (periplasm)
   Na+ [extracellular space] + Glycine [extracellular space] ⇌ Glycine [cytosol] + Na+ [cytosol]
   Genes: QQR05523_1 or QQR06655_1

300. ATP phosphohydrolase (polar-amino-acid-importing), EC 3.6.3.21
   H2O [cytosol] + ATP [cytosol] + Glycine [extracellular space] → Phosphate [cytosol] + H+ [cytosol] + ADP [cytosol] + Glycine [cytosol]
   Genes: QQR04334_1 or QQR05835_1 or QQR05836_1 or QQR06735_1

301. L-Ascorbate:hydrogen-peroxide oxidoreductase, EC 1.11.1.11
   H2O2 + L-Ascorbate → 2 H2O + Dehydroascorbate  (cytosol)
   MetaNetX MNXR106622

302. dCMP aminohydrolase, EC 3.5.4.12
   H2O + H+ + dCMP → NH3 + dUMP  (cytosol)
   KEGG R01663; MetaNetX MNXR97185

303. 2'-Deoxyuridine 5'-monophosphate phosphohydrolase, EC 3.1.3.5
   H2O + dUMP → Phosphate + Deoxyuridine  (cytosol)
   KEGG R02102; MetaNetX MNXR102028

304. ATP:deoxyuridine 5'-phosphotransferase, EC 2.7.1.145, 2.7.1.21, 2.7.1.75
   ATP + Deoxyuridine → H+ + ADP + dUMP  (cytosol)
   KEGG R02099; MetaNetX MNXR97817

305. Taurocholate amidohydrolase, EC 3.5.1.74
   H2O + Taurocholate → Taurine + Cholate  (extracellular space)
   KEGG R02797; MetaNetX MNXR107729

306. ATP phosphohydrolase (taurine-importing), EC 3.6.3.36, 3.A.1.17.-
   H2O [cytosol] + ATP [cytosol] + Taurine [extracellular space] → Phosphate [cytosol] + H+ [cytosol] + ADP [cytosol] + Taurine [cytosol]
   Genes: QQR07439_1
   MetaNetX MNXR104732

307. Taurine transport via proton symport
   Taurine [extracellular space] + H+ [extracellular space] ⇌ H+ [cytosol] + Taurine [cytosol]
   Genes: QQR05510_1

308. Glycochenodeoxycholate amidohydrolase, EC 3.5.1.24
   H2O + Glycochenodeoxycholate → Glycine + Chenodiol  (extracellular space)
   KEGG R03975; MetaNetX MNXR108562

309. dCMP deaminase (CMP), EC 3.5.4.12
   H2O + H+ + CMP → NH3 + UMP  (cytosol)

310. (R)-Prunasin beta-D-glucohydrolase, EC 3.2.1.118
   H2O + (R)-Prunasin → ALPHA-D-GLUCOSE + Mandelonitrile  (cytosol)

311. TRANS-RXNAVI-26716.ce
   GTP [cytosol] + H+ [extracellular space] → H+ [cytosol] + GTP [extracellular space]

312. zinc transport via ABC system, EC 3.A.1.15.-, 7.2.2.s
   H2O [cytosol] + ATP [cytosol] + Zn2+ [extracellular space] → Phosphate [cytosol] + H+ [cytosol] + ADP [cytosol] + Zn2+ [cytosol]
   Genes: QQR05674_1 or QQR06456_1 or QQR06580_1 or QQR07737_1
   MetaNetX MNXR105281

313. Zn2+-exporting ATPase, EC 3.6.3.5, 7.2.2.j
   H2O [cytosol] + ATP [cytosol] + Zn2+ [cytosol] → Phosphate [cytosol] + H+ [cytosol] + ADP [cytosol] + Zn2+ [extracellular space]
   Genes: QQR05674_1 or QQR06456_1 or QQR06580_1 or QQR07737_1
   MetaNetX MNXR105277

314. zinc (Zn+2) transport out via proton antiport (periplasm)
   Zn2+ [cytosol] + 2 H+ [extracellular space] ⇌ 2 H+ [cytosol] + Zn2+ [extracellular space]
   Genes: QQR05403_1
   MetaNetX MNXR105278

315. ATP phosphohydrolase (polar-amino-acid-importing), EC 3.6.3.21
   H2O [cytosol] + ATP [cytosol] + L-Lysine [extracellular space] → Phosphate [cytosol] + H+ [cytosol] + ADP [cytosol] + L-Lysine [cytosol]
   Genes: QQR04961_1 or QQR07769_1
   MetaNetX MNXR101265

316. L-lysine transport out via proton antiport reversible
   L-Lysine [cytosol] + H+ [extracellular space] → H+ [cytosol] + L-Lysine [extracellular space]
   Genes: QQR04789_1 or QQR04829_1

317. Lysine transporter
   L-Lysine [extracellular space] + H+ [extracellular space] ⇌ H+ [cytosol] + L-Lysine [cytosol]
   Genes: QQR04789_1 or QQR04829_1
   MetaNetX MNXR101266

318. ATP phosphohydrolase (polar-amino-acid-importing), EC 3.6.3.21, 3.A.1.3.-
   H2O [cytosol] + ATP [cytosol] + L-Arginine [extracellular space] → Phosphate [cytosol] + H+ [cytosol] + ADP [cytosol] + L-Arginine [cytosol]
   Genes: QQR04961_1 or QQR07769_1
   MetaNetX MNXR95952

319. Arginine symporter
   L-Arginine [extracellular space] + H+ [extracellular space] ⇌ H+ [cytosol] + L-Arginine [cytosol]
   Genes: QQR04789_1

320. L-arginine transport out via proton antiport (cytoplasm to periplasm)
   L-Arginine [cytosol] + H+ [extracellular space] → H+ [cytosol] + L-Arginine [extracellular space]
   Genes: QQR04789_1

321. L-arginine carboxy-lyase (agmatine-forming), EC 4.1.1.19
   H+ + L-Arginine → CO2 + Agmatine  (cytosol)
   KEGG R00566; MetaNetX MNXR95940

322. Agmatine transport via proton antiport
   Agmatine [cytosol] + 2 H+ [extracellular space] → 2 H+ [cytosol] + Agmatine [extracellular space]

323. ATP phosphohydrolase (polar-amino-acid-importing), EC 3.6.3.21, 7.4.2.1
   H2O [cytosol] + ATP [cytosol] + L-Glutamine [extracellular space] → Phosphate [cytosol] + H+ [cytosol] + ADP [cytosol] + L-Glutamine [cytosol]
   Genes: QQR04961_1 or QQR07448_1 or QQR07769_1
   MetaNetX MNXR100258

324. Na+ Glutamine symporter
   L-Glutamine [extracellular space] + Na+ [extracellular space] ⇌ L-Glutamine [cytosol] + Na+ [cytosol]
   Genes: QQR06655_1

325. L-glutamine reversible transport via proton symport
   L-Glutamine [extracellular space] + H+ [extracellular space] ⇌ H+ [cytosol] + L-Glutamine [cytosol]
   Genes: QQR06655_1

326. L-glutamine transport in via proton antiport (vacuolar)
   L-Glutamine [cytosol] + H+ [extracellular space] → H+ [cytosol] + L-Glutamine [extracellular space]
   Genes: QQR06655_1

327. ornithine transport via ABC system, EC 3.6.3.21
   H2O [cytosol] + ATP [cytosol] + Ornithine [extracellular space] → Phosphate [cytosol] + H+ [cytosol] + ADP [cytosol] + Ornithine [cytosol]
   Genes: QQR07769_1
   MetaNetX MNXR102222

328. Arginine permease
   Ornithine [extracellular space] + H+ [extracellular space] ⇌ H+ [cytosol] + Ornithine [cytosol]
   Genes: QQR04789_1

329. ornithine mitochondrial transport via proton antiport
   Ornithine [cytosol] + H+ [extracellular space] → H+ [cytosol] + Ornithine [extracellular space]
   Genes: QQR04789_1

330. L-ornithine carboxy-lyase (putrescine-forming), EC 4.1.1.17
   H+ + Ornithine → CO2 + Putrescine  (cytosol)
   KEGG R00670; MetaNetX MNXR102209

331. putrescine transport in via proton antiport, irreversible
   Putrescine [cytosol] + H+ [extracellular space] → H+ [cytosol] + Putrescine [extracellular space]
   Genes: QQR04789_1

332. putrescine transport via ABC system, EC 3.6.3.31
   H2O [cytosol] + ATP [cytosol] + Putrescine [extracellular space] → Phosphate [cytosol] + H+ [cytosol] + ADP [cytosol] + Putrescine [cytosol]
   Genes: QQR05744_1
   MetaNetX MNXR103338

333. carboxyspermidine:NADP+ oxidoreductase, EC 1.5.1.-, 1.5.1.43
   H+ + NADPH + Putrescine + L-Aspartate4-semialdehyde ⇌ H2O + NADP + (2S)-2-amino-5-[(3-aminopropyl)amino]pentanoate  (cytosol)

334. carboxyspermidine carboxy-lyase (spermidine-forming), EC 4.1.1.-, 4.1.1.96
   H+ + (2S)-2-amino-5-[(3-aminopropyl)amino]pentanoate → CO2 + Spermidine  (cytosol)

335. putrescine:2-oxoglutarate aminotransferase, EC 2.6.1.82
   2-Oxoglutarate + Putrescine → L-Glutamate + 4-Aminobutanal  (cytosol)
   KEGG R01155; MetaNetX MNXR103337

336. Transport of putrescine, extracellular
   Putrescine [extracellular space] + H+ [extracellular space] → H+ [cytosol] + Putrescine [cytosol]
   Genes: QQR04789_1
   MetaNetX MNXR103340

337. monosaccharide-transporting ATPase, EC 3.6.3.17
   H2O [cytosol] + ATP [cytosol] + D-Ribose [extracellular space] → Phosphate [cytosol] + H+ [cytosol] + ADP [cytosol] + D-Ribose [cytosol]
   Genes: QQR06776_1 or QQR07687_1
   MetaNetX MNXR104034

338. D-ribose transport out via ABC system, EC 3.A.1.2.-
   H2O [cytosol] + ATP [cytosol] + D-Ribose [cytosol] → Phosphate [cytosol] + H+ [cytosol] + ADP [cytosol] + D-Ribose [extracellular space]
   Genes: QQR06776_1 or QQR07687_1

339. ATP phosphohydrolase (polar-amino-acid-importing), EC 3.6.3.21
   H2O [cytosol] + ATP [cytosol] + L-Histidine [extracellular space] → Phosphate [cytosol] + H+ [cytosol] + ADP [cytosol] + L-Histidine [cytosol]
   Genes: QQR04334_1 or QQR04511_1 or QQR04961_1 or QQR07769_1
   MetaNetX MNXR100644

340. HISt2
   L-Histidine [extracellular space] + H+ [extracellular space] ⇌ H+ [cytosol] + L-Histidine [cytosol]
   Genes: QQR04789_1

341. L-histidine transport in via proton antiport (vacuolar)
   L-Histidine [cytosol] + H+ [extracellular space] → H+ [cytosol] + L-Histidine [extracellular space]
   Genes: QQR04789_1

342. Cobalt-ABC transport
   H2O [cytosol] + ATP [cytosol] + Co2+ [extracellular space] → Phosphate [cytosol] + H+ [cytosol] + ADP [cytosol] + Co2+ [cytosol]
   Genes: QQR04341_1 or QQR05674_1 or QQR05771_1 or QQR06149_1 or QQR06580_1 or QQR06920_1 or QQR06923_1

343. Cobalt (Co+2) ABC transporter (periplasm)
   H2O [cytosol] + ATP [cytosol] + Co2+ [cytosol] → Phosphate [cytosol] + H+ [cytosol] + ADP [cytosol] + Co2+ [extracellular space]
   Genes: QQR04341_1 or QQR05674_1 or QQR05771_1 or QQR06149_1 or QQR06580_1 or QQR06920_1 or QQR06923_1

344. cobalt (Co+2) transport out via proton antiport (periplasm)
   Co2+ [cytosol] + 2 H+ [extracellular space] ⇌ 2 H+ [cytosol] + Co2+ [extracellular space]
   Genes: QQR05403_1

345. nickel transport via ABC system, EC 3.6.3.24, 7.2.2.i
   H2O [cytosol] + ATP [cytosol] + Ni2+ [extracellular space] → Phosphate [cytosol] + H+ [cytosol] + ADP [cytosol] + Ni2+ [cytosol]
   Genes: QQR04341_1 or QQR05102_1 or QQR05674_1 or QQR06523_1 or QQR06923_1

346. Nickle (Ni+2) ABC transporter (periplasm)
   H2O [cytosol] + ATP [cytosol] + Ni2+ [cytosol] → Phosphate [cytosol] + H+ [cytosol] + ADP [cytosol] + Ni2+ [extracellular space]
   Genes: QQR04341_1 or QQR05102_1 or QQR05674_1 or QQR06523_1 or QQR06923_1

347. nickle (Ni+2) transport out via proton antiport (periplasm)
   Ni2+ [cytosol] + 2 H+ [extracellular space] ⇌ 2 H+ [cytosol] + Ni2+ [extracellular space]
   Genes: QQR04269_1 or QQR05403_1

348. nonpolar-amino-acid-transporting ATPase, EC 3.6.3.22
   H2O [cytosol] + ATP [cytosol] + L-Isoleucine [extracellular space] → Phosphate [cytosol] + H+ [cytosol] + ADP [cytosol] + L-Isoleucine [cytosol]
   Genes: QQR04334_1
   MetaNetX MNXR100821

349. L-isoleucine transport in via sodium symport
   L-Isoleucine [extracellular space] + Na+ [extracellular space] ⇌ L-Isoleucine [cytosol] + Na+ [cytosol]
   Genes: QQR06283_1
   MetaNetX MNXR100823

350. Branched chain amino acid:H+ symporter (Isoleucine)
   L-Isoleucine [extracellular space] + H+ [extracellular space] ⇌ H+ [cytosol] + L-Isoleucine [cytosol]
   Genes: QQR06283_1

351. L-isoleucine transport in via proton antiport (vacuolar)
   L-Isoleucine [cytosol] + H+ [extracellular space] → H+ [cytosol] + L-Isoleucine [extracellular space]
   Genes: QQR06283_1
   MetaNetX MNXR100825

352. ATP phosphohydrolase (polar-amino-acid-importing), EC 3.6.3.21
   H2O [cytosol] + ATP [cytosol] + L-Cysteine [extracellular space] → Phosphate [cytosol] + H+ [cytosol] + ADP [cytosol] + L-Cysteine [cytosol]
   Genes: QQR06956_1 or QQR07769_1
   MetaNetX MNXR97025

353. L-cysteine export via ABC system (cytoplasm to periplasm)
   H2O [cytosol] + ATP [cytosol] + L-Cysteine [cytosol] → Phosphate [cytosol] + H+ [cytosol] + ADP [cytosol] + L-Cysteine [extracellular space]
   Genes: QQR06956_1 or QQR07769_1
   MetaNetX MNXR97026

354. L-cysteine reversible transport via proton symport
   H+ [extracellular space] + L-Cysteine [extracellular space] ⇌ H+ [cytosol] + L-Cysteine [cytosol]
   MetaNetX MNXR97027

355. L-asparagine transport in via proton symport
   H+ [extracellular space] + L-Asparagine [extracellular space] ⇌ H+ [cytosol] + L-Asparagine [cytosol]
   Genes: QQR06655_1
   MetaNetX MNXR96066

356. L-asparagine transport in via proton antiport (vacuolar)
   L-Asparagine [cytosol] + H+ [extracellular space] → H+ [cytosol] + L-Asparagine [extracellular space]
   Genes: QQR06655_1

357. L-asparagine transport via ABC system (periplasm), EC 3.6.3.21
   H2O [cytosol] + ATP [cytosol] + L-Asparagine [extracellular space] → Phosphate [cytosol] + H+ [cytosol] + ADP [cytosol] + L-Asparagine [cytosol]
   Genes: QQR04961_1 or QQR07448_1 or QQR07769_1

358. calcium efflux  via ABC system, EC 3.6.3.-, 3.6.3.8, 7.2.2.h
   H2O [cytosol] + ATP [cytosol] + Ca2+ [cytosol] → Phosphate [cytosol] + H+ [cytosol] + ADP [cytosol] + Ca2+ [extracellular space]
   Genes: QQR05674_1 or QQR07088_1 or QQR07416_1 or QQR07568_1
   MetaNetX MNXR96435

359. calcium transport in/out via proton antiporter, EC 2.A.19.-.-
   2 H+ [extracellular space] + Ca2+ [cytosol] ⇌ 2 H+ [cytosol] + Ca2+ [extracellular space]
   Genes: QQR05403_1

360. calcium transport via ABC system, EC 3.6.3.-
   H2O [cytosol] + ATP [cytosol] + Ca2+ [extracellular space] → Phosphate [cytosol] + H+ [cytosol] + ADP [cytosol] + Ca2+ [cytosol]
   Genes: QQR05674_1 or QQR07088_1 or QQR07416_1 or QQR07568_1
   MetaNetX MNXR96434

361. calcium / sodium antiporter (1:1)
   3 Na+ [extracellular space] + Ca2+ [cytosol] → 3 Na+ [cytosol] + Ca2+ [extracellular space]
   Genes: QQR05403_1

362. Cadmium-translocating P-type ATPase, EC 3.6.3.3, 3.6.3.46, 3.A.3.-.-
   H2O [cytosol] + ATP [cytosol] + Cd2+ [cytosol] → Phosphate [cytosol] + H+ [cytosol] + ADP [cytosol] + Cd2+ [extracellular space]
   Genes: QQR04349_1 or QQR04502_1 or QQR05674_1 or QQR06580_1 or QQR07568_1

363. cadmium transport in via ABC system
   H2O [cytosol] + ATP [cytosol] + Cd2+ [extracellular space] → Phosphate [cytosol] + H+ [cytosol] + ADP [cytosol] + Cd2+ [cytosol]
   Genes: QQR04349_1 or QQR04502_1 or QQR05674_1 or QQR06580_1 or QQR07568_1

364. Copper-transporting ATPase, EC 3.6.3.-, 3.6.3.4, 3.A.3.-.-
   H2O [cytosol] + ATP [cytosol] + Cu2+ [cytosol] → Phosphate [cytosol] + H+ [cytosol] + ADP [cytosol] + Cu2+ [extracellular space]
   Genes: QQR05674_1 or QQR06580_1
   MetaNetX MNXR96950

365. copper transport out via proton antiport
   H+ [extracellular space] + Cu2+ [cytosol] ⇌ H+ [cytosol] + Cu2+ [extracellular space]
   Genes: QQR04269_1

366. Copper transport via ABC system
   H2O [cytosol] + ATP [cytosol] + Cu2+ [extracellular space] → Phosphate [cytosol] + H+ [cytosol] + ADP [cytosol] + Cu2+ [cytosol]
   Genes: QQR05674_1 or QQR06580_1